Lactobacillus rhamnosus CRL1505 (Tjmoutinho/Lactobacillus): Starch and sucrose metabolism
Organism: Lacticaseibacillus rhamnosus
12 reactions and 19 genes.
The model file names no subsystems; reactions are grouped by the subsystem or pathway that their identifiers have in BiGG, VMH, KEGG or MetaCyc, so a group may be only a fragment of its pathway.

1. ATP:alpha-D-glucose-1-phosphate adenylyltransferase (rxn00695_c), EC 2.7.7.27
   ATP + Glucose-1-phosphate ⇌ PPi + ADPglucose  (cytosol)
   Genes: 1286405_._4_._peg_._1150 and 1286405_._4_._peg_._1151

2. alpha,alpha-Trehalose:orthophosphate beta-D-glucosyltransferase (rxn01966_c), EC 2.4.1.64
   Phosphate + TRHL ⇌ D-Glucose + beta-D-Glucose 1-phosphate  (cytosol)
   Genes: 1286405_._4_._peg_._118

3. Maltose:phosphate 1-beta-D-glucosyltransferase (rxn01132_c), EC 2.4.1.8
   Phosphate + Maltose ⇌ D-Glucose + beta-D-Glucose 1-phosphate  (cytosol)
   Genes: 1286405_._4_._peg_._118

4. alpha,alpha-Trehalose-6-phosphate phosphoglucohydrolase (rxn00606_c), EC 3.2.1.122, 3.2.1.93
   H2O + Trehalose 6-phosphate ⇌ D-Glucose + D-glucose-6-phosphate  (cytosol)
   Genes: 1286405_._4_._peg_._2548 or 1286405_._4_._peg_._2645

5. Maltodextrin glucosidase (maltotriose) (rxn05746_c), EC 2.4.1.8, 3.2.1.20
   H2O + Amylotriose ⇌ D-Glucose + Maltose  (cytosol)
   Genes: 1286405_._4_._peg_._1800 or 1286405_._4_._peg_._2479 or 1286405_._4_._peg_._2480 or 1286405_._4_._peg_._3066

6. alpha,alpha-Trehalose glucohydrolase (rxn00007_c), EC 3.2.1.28
   H2O + TRHL ⇌ 2 D-Glucose  (cytosol)
   Genes: 1286405_._4_._peg_._2087

7. maltose glucohydrolase (rxn00022_c), EC 3.2.1.20
   H2O + Maltose → 2 D-Glucose  (cytosol)
   Genes: (1286405_._4_._peg_._1800 or 1286405_._4_._peg_._2479 or 1286405_._4_._peg_._2480 or 1286405_._4_._peg_._3066) or 1286405_._4_._peg_._2982 or 1286405_._4_._peg_._2546 or 1286405_._4_._peg_._2125

8. beta-D-Glucose 1-phosphate 1,6-phosphomutase (rxn01967_c), EC 5.4.2.6
   beta-D-Glucose 1-phosphate ⇌ beta-D-Glucose 6-phosphate  (cytosol)
   Genes: 1286405_._4_._peg_._119 or 1286405_._4_._peg_._119

9. cellobiose glucohydrolase (rxn00020_c), EC 3.2.1.21
   H2O + CELB → 2 beta-D-Glucose  (cytosol)
   Genes: 1286405_._4_._peg_._2724

10. 3-phospho-D-glyceroyl-phosphate:alpha-D-glucose-1-phosphate 6-phosphotransferase (rxn01215_c), EC 2.7.1.106
   H+ + Glucose-1-phosphate + 1,3-Bisphospho-D-glycerate ⇌ 3-Phosphoglycerate + alpha-D-glucose-1,6-biphosphate  (cytosol)
   Genes: 1286405_._4_._peg_._498

11. Maltose-6'-phosphate 6-phosphoglucohydrolase (rxn00607_c), EC 3.2.1.122
   H2O + maltose-6-phosphate → D-Glucose + D-glucose-6-phosphate  (cytosol)
   Genes: 1286405_._4_._peg_._1824 or 1286405_._4_._peg_._2494 or 1286405_._4_._peg_._2515

12. cellobiose glucohydrolase (rxn00222_c), EC 3.2.1.21, 3.2.1.74
   H2O + CELB → 2 D-Glucose  (cytosol)
   Genes: 1286405_._4_._peg_._2724

Genes: 1286405_._4_._peg_._1800, 1286405_._4_._peg_._2479, 1286405_._4_._peg_._2480, 1286405_._4_._peg_._3066, 1286405_._4_._peg_._2982, 1286405_._4_._peg_._2546, 1286405_._4_._peg_._2125, 1286405_._4_._peg_._1150, 1286405_._4_._peg_._1151, 1286405_._4_._peg_._118, 1286405_._4_._peg_._2724, 1286405_._4_._peg_._498, 1286405_._4_._peg_._119, 1286405_._4_._peg_._2548, 1286405_._4_._peg_._2645, 1286405_._4_._peg_._1824, 1286405_._4_._peg_._2494, 1286405_._4_._peg_._2515, 1286405_._4_._peg_._2087